# Phenylalanine, tyrosine and tryptophan biosynthesis - Carnobacterium sp. PL17GRE32
KEGG pathway carn00400
Organism: Carnobacterium sp. PL17GRE32 (Prokaryotes > Bacteria > Bacilli > Carnobacterium)
Derived from the reference map by orthology, which does not show that the pathway is active here.
Class: Metabolism > Amino acid metabolism

Tryptophan biosynthesis, chorismate => tryptophan (module M00023, complete in this genome)
(1) Chorismate => Anthranilate. Chorismate + Ammonia <=> Anthranilate + Pyruvate + H2O (R00985, EC 4.1.3.27). Catalysed by anthranilate synthase component I: FPV25_07025; anthranilate synthase component II: FPV25_07020. Alternatively: Chorismate + L-Glutamine <=> Anthranilate + Pyruvate + L-Glutamate (R00986, EC 4.1.3.27). Catalysed by anthranilate synthase component I: FPV25_07025; anthranilate synthase component II: FPV25_07020.
(2) Anthranilate <=> N-(5-Phospho-D-ribosyl)anthranilate. N-(5-Phospho-D-ribosyl)anthranilate + Diphosphate <=> Anthranilate + 5-Phospho-alpha-D-ribose 1-diphosphate (R01073, EC 2.4.2.18). Catalysed by anthranilate phosphoribosyltransferase: trpD (FPV25_07015).
(3) N-(5-Phospho-D-ribosyl)anthranilate <=> 1-(2-Carboxyphenylamino)-1-deoxy-D-ribulose 5-phosphate (R03509, EC 5.3.1.24). Catalysed by phosphoribosylanthranilate isomerase: FPV25_07005.
(4) 1-(2-Carboxyphenylamino)-1-deoxy-D-ribulose 5-phosphate <=> Indoleglycerol phosphate. 1-(2-Carboxyphenylamino)-1-deoxy-D-ribulose 5-phosphate <=> Indoleglycerol phosphate + CO2 + H2O (R03508, EC 4.1.1.48). Catalysed by indole-3-glycerol phosphate synthase: trpC (FPV25_07010).
(5) Indoleglycerol phosphate <=> L-Tryptophan. L-Serine + Indoleglycerol phosphate <=> L-Tryptophan + D-Glyceraldehyde 3-phosphate + H2O (R02722, EC 4.2.1.20). Catalysed by tryptophan synthase alpha chain: FPV25_06995; tryptophan synthase beta chain: trpB (FPV25_07000).

Shikimate pathway, phosphoenolpyruvate + erythrose-4P => chorismate (module M00022, partly present)
(1) Phosphoenolpyruvate + D-Erythrose 4-phosphate => 2-Dehydro-3-deoxy-D-arabino-heptonate 7-phosphate. Phosphoenolpyruvate + D-Erythrose 4-phosphate + H2O <=> 2-Dehydro-3-deoxy-D-arabino-heptonate 7-phosphate + Orthophosphate (R01826, EC 2.5.1.54). Catalysed by 3-deoxy-7-phosphoheptulonate synthase: FPV25_08490; 3-deoxy-7-phosphoheptulonate synthase: aroF (FPV25_09115).
(2) 2-Dehydro-3-deoxy-D-arabino-heptonate 7-phosphate => 3-Dehydroquinate. 2-Dehydro-3-deoxy-D-arabino-heptonate 7-phosphate <=> 3-Dehydroquinate + Orthophosphate (R03083, EC 4.2.3.4). Catalysed by 3-dehydroquinate synthase: aroB (FPV25_09110).
(3) 3-Dehydroquinate <=> 3-Dehydroshikimate. 3-Dehydroquinate <=> 3-Dehydroshikimate + H2O (R03084, EC 4.2.1.10). Catalysed by 3-dehydroquinate dehydratase I: aroD (FPV25_05950).
(4) 3-Dehydroshikimate <=> Shikimate. Reaction R02413. No gene is listed for this step.
(5) Shikimate => Shikimate 3-phosphate. ATP + Shikimate <=> ADP + Shikimate 3-phosphate (R02412, EC 2.7.1.71). Catalysed by shikimate kinase: FPV25_06265.
(6) Shikimate 3-phosphate <=> 5-O-(1-Carboxyvinyl)-3-phosphoshikimate. Phosphoenolpyruvate + Shikimate 3-phosphate <=> Orthophosphate + 5-O-(1-Carboxyvinyl)-3-phosphoshikimate (R03460, EC 2.5.1.19). Catalysed by 3-phosphoshikimate 1-carboxyvinyltransferase: aroA (FPV25_06260).
(7) 5-O-(1-Carboxyvinyl)-3-phosphoshikimate => Chorismate. 5-O-(1-Carboxyvinyl)-3-phosphoshikimate <=> Chorismate + Orthophosphate (R01714, EC 4.2.3.5). Catalysed by chorismate synthase: aroC (FPV25_06255).

Phenylalanine biosynthesis, chorismate => phenylpyruvate => phenylalanine (module M00024, partly present)
(1) Chorismate <=> Prephenate (R01715, EC 5.4.99.5). Catalysed by chorismate mutase: FPV25_00835.
(2) Prephenate => Phenylpyruvate. Prephenate <=> Phenylpyruvate + H2O + CO2 (R01373, EC 4.2.1.51). Catalysed by prephenate dehydratase: FPV25_04250.
(3) Phenylpyruvate <=> L-Phenylalanine. L-Phenylalanine + 2-Oxoglutarate <=> Phenylpyruvate + L-Glutamate (R00694, EC 2.6.1.9). Catalysed by histidinol-phosphate aminotransferase: FPV25_07665.

Tyrosine biosynthesis, chorismate => HPP => tyrosine (module M00025, partly present)
(1) Chorismate <=> Prephenate. Reaction R01715 (FPV25_00835), as in step 1 of module M00024.
(2) Prephenate <=> 3-(4-Hydroxyphenyl)pyruvate. Prephenate + NAD+ <=> 3-(4-Hydroxyphenyl)pyruvate + CO2 + NADH + H+ (R01728, EC 1.3.1.12). Catalysed by prephenate dehydrogenase: FPV25_07865.
(3) 3-(4-Hydroxyphenyl)pyruvate <=> L-Tyrosine. L-Tyrosine + 2-Oxoglutarate <=> 3-(4-Hydroxyphenyl)pyruvate + L-Glutamate (R00734, EC 2.6.1.9). Catalysed by histidinol-phosphate aminotransferase: FPV25_07665.

Further reactions
* L-Arogenate => L-Phenylalanine. L-Arogenate <=> L-Phenylalanine + H2O + CO2 (R00691, EC 4.2.1.51). Catalysed by prephenate dehydratase: FPV25_04250.
* Indoleglycerol phosphate <=> Indole. Indoleglycerol phosphate <=> Indole + D-Glyceraldehyde 3-phosphate (R02340, EC 4.2.1.20). Catalysed by tryptophan synthase alpha chain: FPV25_06995; tryptophan synthase beta chain: trpB.
* Indole => L-Tryptophan. L-Serine + Indole <=> L-Tryptophan + H2O (R00674, EC 4.2.1.20). Catalysed by tryptophan synthase alpha chain: FPV25_06995; tryptophan synthase beta chain: trpB.

Modules complete in this genome
* Tryptophan biosynthesis, chorismate => tryptophan (M00023)
